Path2Models BMID000000140765: Polyketide sugar unit biosynthesis
Organism: Agrobacterium tumefaciens (strain C58 / ATCC 33970)
4 reactions and 5 genes.
The model assigns no subsystems; reactions are grouped by the KEGG pathway of their KEGG reaction, so a group may be only a fragment of its pathway. Arrows are two-way because the pipeline did not curate directions.

1. dTDP-6-deoxy-L-talose:NADP+ 4-oxidoreductase (MNXR19172_i), EC 1.1.1.133, 1.1.1.134
   H(+) + dTDP-4-dehydro-6-deoxy-L-mannose(2-) + NADPH <=> NADP(+) + dTDP-6-deoxy-beta-L-mannose  (intracellular)
   Genes: rfbD [Atu4616]

2. dTDP-4-dehydro-6-deoxy-D-glucose 3,5-epimerase (MNXR20325_i), EC 5.1.3.13
   dTDP-4-dehydro-6-deoxy-L-mannose(2-) <=> dTDP-4-dehydro-6-deoxy-alpha-D-glucose  (intracellular)
   Genes: rfbC [Atu4618] or rfbC [Atu4799]

3. dTDPglucose 4,6-hydro-lyase (MNXR5009_i), EC 4.2.1.46
   H2O + dTDP-4-dehydro-6-deoxy-alpha-D-glucose <=> dTDP-alpha-D-glucose  (intracellular)
   Genes: ATU_RS15320 [Atu3316] or rfbB [Atu4617]

4. dTTP:alpha-D-glucose-1-phosphate thymidylyltransferase (MNXR31449_i), EC 2.7.7.24, 2.7.7.33
   H(+) + diphosphate(3-) + dTDP-alpha-D-glucose <=> H(+) + dTTP(3-) + alpha-D-glucose 1-phosphate(2-)  (intracellular)
   Genes: rfbA [Atu4615]

Genes: rfbD, rfbC, ATU_RS15320, rfbB, rfbA